Lactobacillus pentosus DSM 20314 (Tjmoutinho/Lactobacillus): Arginine and proline metabolism
Organism: Lactiplantibacillus pentosus DSM 20314
21 reactions and 17 genes.
The model file names no subsystems; reactions are grouped by the subsystem or pathway that their identifiers have in BiGG, VMH, KEGG or MetaCyc, so a group may be only a fragment of its pathway.

reaction | equation | compartment | EC | gene rule | PMID
Creatinine iminohydrolase | H2O + H+ + Creatinine ⇌ NH3 + N-Methylhydantoin | cytosol | 3.5.4.1, 3.5.4.21 | 1423791_._3_._peg_._2131 | -
1-Pyrroline-4-hydroxy-2-carboxylate aminohydrolase (decyclizing) | NH3 + 2,5-Dioxopentanoate → H2O + H+ + 1-Pyrroline-4-hydroxy-2-carboxylate | cytosol | 3.5.4.22 | 1423791_._3_._peg_._2129 | -
gamma-glutamyl-gamma aminobutyric acid dehydrogenase | H2O + NADP + gamma-glutamyl-gamma-butyraldehyde → NADPH + 2 H+ + gamma-Glutamyl-GABA | cytosol | 1.2.1.- | 1423791_._3_._peg_._3595 | -
N2-Acetyl-L-ornithine:2-oxoglutarate aminotransferase | 2-Oxoglutarate + N-Acetylornithine ⇌ L-Glutamate + 2-Acetamido-5-oxopentanoate | cytosol | 2.6.1.11 | 1423791_._3_._peg_._2027 | -
ATP:L-glutamate 5-phosphotransferase | ATP + L-Glutamate ⇌ ADP + L-Glutamyl 5-phosphate | cytosol | 2.7.2.11 | 1423791_._3_._peg_._917 | -
L-glutamate-5-semialdehyde:NADP+ 5-oxidoreductase (phosphorylating) | NADPH + H+ + L-Glutamyl 5-phosphate → NADP + Phosphate + L-Glutamate5-semialdehyde | cytosol | 1.2.1.41 | 1423791_._3_._peg_._916 | -
L-glutamate 5-semialdehyde dehydratase (spontaneous) | L-Glutamate5-semialdehyde → H2O + H+ + 1-Pyrroline-5-carboxylate | cytosol | - | - | -
L-Proline:NADP+ 5-oxidoreductase | NADP + L-Proline ⇌ NADPH + 2 H+ + 1-Pyrroline-5-carboxylate | cytosol | 1.5.1.2 | 1423791_._3_._peg_._743 | -
L-Proline:NAD+ 5-oxidoreductase | NAD + L-Proline ⇌ NADH + 2 H+ + 1-Pyrroline-5-carboxylate | cytosol | 1.5.1.2 | 1423791_._3_._peg_._743 | -
Acetyl-CoA:L-glutamate N-acetyltransferase | Acetyl-CoA + L-Glutamate → CoA + H+ + N-Acetyl-L-glutamate | cytosol | 2.3.1.1 | 1423791_._3_._peg_._2029 | -
N2-Acetyl-L-ornithine:L-glutamate N-acetyltransferase | L-Glutamate + N-Acetylornithine ⇌ Ornithine + N-Acetyl-L-glutamate | cytosol | 2.3.1.35 | 1423791_._3_._peg_._2029 | -
L-ornithine carboxy-lyase (putrescine-forming) | Ornithine + H+ → CO2 + Putrescine | cytosol | 4.1.1.17 | 1423791_._3_._peg_._1365 | -
L-Arginine:4-aminobutanoate amidinotransferase | L-Arginine + GABA ⇌ Ornithine + 4-Guanidinobutanoate | cytosol | 2.1.4.1 | 1423791_._3_._peg_._1199 | -
Carbamoyl-phosphate:L-ornithine carbamoyltransferase | Ornithine + Carbamoylphosphate → Phosphate + H+ + Citrulline | cytosol | 2.1.3.3 | 1423791_._3_._peg_._2026 | -
ATP:N-acetyl-L-glutamate 5-phosphotransferase | ATP + N-Acetyl-L-glutamate ⇌ ADP + n-acetylglutamyl-phosphate | cytosol | 2.7.2.8 | 1423791_._3_._peg_._2028 or 1423791_._3_._peg_._2028 | -
N-acetyl-L-glutamate-5-semialdehyde:NADP+ 5-oxidoreductase (phosphrylating) | NADPH + H+ + n-acetylglutamyl-phosphate → NADP + Phosphate + 2-Acetamido-5-oxopentanoate | cytosol | 1.2.1.38 | 1423791_._3_._peg_._2030 | -
4-Guanidinobutanamide amidohydrolase | H2O + 4-Guanidinobutanamide → NH3 + 4-Guanidinobutanoate | cytosol | 3.5.1.4 | 1423791_._3_._peg_._2984 | -
carbamoyl-phosphate:N2-acetyl-L-ornithine carbamoyltransferase | Carbamoylphosphate + N-Acetylornithine → Phosphate + H+ + N-Acetyl-L-citrulline | cytosol | 2.1.3.9 | 1423791_._3_._peg_._128 | -
4-aminobutanal:NAD+ 1-oxidoreductase | H2O + NAD + 4-Aminobutanal → NADH + 2 H+ + GABA | cytosol | 1.2.1.-, 1.2.1.19, 1.2.1.3 | 1423791_._3_._peg_._3595 | -
rxn05126 | H2O + NAD + gamma-glutamyl-gamma-butyraldehyde → NADH + 2 H+ + gamma-Glutamyl-GABA | cytosol | 1.2.1.- | 1423791_._3_._peg_._3595 | -
Urea-1-carboxylate amidohydrolase | H2O + 3 H+ + Allophanate → 2 CO2 + 2 NH3 | cytosol | 3.5.1.54 | 1423791_._3_._peg_._402 and 1423791_._3_._peg_._403 | -

Genes: 1423791_._3_._peg_._917, 1423791_._3_._peg_._2029, 1423791_._3_._peg_._2131, 1423791_._3_._peg_._1365, 1423791_._3_._peg_._2129, 1423791_._3_._peg_._3595, 1423791_._3_._peg_._2027, 1423791_._3_._peg_._2984, 1423791_._3_._peg_._2028, 1423791_._3_._peg_._743, 1423791_._3_._peg_._128, 1423791_._3_._peg_._1199, 1423791_._3_._peg_._916, 1423791_._3_._peg_._2030, 1423791_._3_._peg_._402, 1423791_._3_._peg_._403, 1423791_._3_._peg_._2026